Path2Models BMID000000142211: Glutathione metabolism
Organism: Synechocystis sp. PCC 6803
16 reactions and 22 genes.
The model assigns no subsystems; reactions are grouped by the KEGG pathway of their KEGG reaction, so a group may be only a fragment of its pathway. Arrows are two-way because the pipeline did not curate directions.

reaction | equation | compartment | EC | gene rule | PMID
MNXR2793_i: 6-phospho-D-gluconate:NADP+ 2-oxidoreductase (decarboxylating) | CO(2) + D-ribulose 5-phosphate(2-) + NADPH <-> 6-phosphonatooxy-D-gluconate + NADP(+) | intracellular | 1.1.1.-, 1.1.1.44 | SYNGTS_2141 or MetaCyc_GJOT_2172_MONOMER | -
MNXR2456_i: D-glucose-6-phosphate:NADP+ 1-oxidoreductase | H(+) + 6-O-phosphono-D-glucono-1,5-lactone + NADPH <-> NADP(+) + beta-D-glucose 6-phosphate(2-) | intracellular | 1.1.1.49 | SYNGTS_0877 or MetaCyc_GJOT_886_MONOMER | -
MNXR31729_i: Isocitrate:NADP+ oxidoreductase (decarboxylating) | CO(2) + 2-oxoglutarate + NADPH <-> NADP(+) + isocitrate(3-) | intracellular | 1.1.1.42 | SYNGTS_0259 | -
MNXR2826_i: glutathione:NADP+ oxidoreductase | H(+) + glutathione disulfide(2-) + NADPH <-> NADP(+) + 2 glutathione | intracellular | 1.6.4.2, 1.8.1.7 | MetaCyc_GJOT_180_MONOMER | -
MNXR2828_i: glutathione:hydrogen-peroxide oxidoreductase | hydrogen peroxide + 2 glutathione <-> glutathione disulfide(2-) + 2 H2O | intracellular | 1.11.1.9 | SYNGTS_1305 or SYNGTS_1769 or MetaCyc_GJOT_1321_MONOMER or MetaCyc_GJOT_1792_MONOMER | -
MNXR59453_i: glutathione:lipid-hydroperoxide oxidoreductase | lipid + glutathione disulfide(2-) + 2 H2O <-> alkyl hydroperoxide + 2 glutathione | intracellular | 1.11.1.12 | MetaCyc_GJOT_1321_MONOMER or MetaCyc_GJOT_1792_MONOMER | -
MNXR2832_i: gamma-L-glutamyl-L-cysteine:glycine ligase (ADP-forming) | H(+) + glutathione + ADP + phosphate <-> glycine + ATP + L-gamma-glutamyl-L-cysteinate(1-) | intracellular | 6.3.2.3 | SYNGTS_0959 or MetaCyc_GJOT_969_MONOMER | -
MNXR32879_i: L-glutamate:L-cysteine gamma-ligase (ADP-forming) | H(+) + L-gamma-glutamyl-L-cysteinate(1-) + ADP + phosphate <-> ATP + L-cysteine zwitterion + L-glutamate | intracellular | 6.3.2.2 | - | -
MNXR718_i: L-cysteinylglycine dipeptidase | H2O + L-cysteinylglycine <-> glycine + L-cysteine zwitterion | intracellular | 3.4.11.1, 3.4.11.2, 3.4.11.23, 3.4.13.-, 3.4.13.18, 3.4.13.3 | SYNGTS_2928 or SYNGTS_1463 or MetaCyc_GJOT_1480_MONOMER | -
MNXR15854_i: R04951 | H2O + R-S-Cysteinylglycine <-> S-alkyl-L-cysteine + glycine | intracellular | 3.4.11.1, 3.4.11.2, 3.4.11.23, 3.4.13.- | SYNGTS_2928 or SYNGTS_1463 | -
MNXR48635_i: (5-Glutamyl)-peptide:amino-acid 5-glutamyltransferase | H2O + R-S-Glutathione <-> H(+) + R-S-Cysteinylglycine + L-glutamate | intracellular | 2.3.2.2 | SYNGTS_1695 | -
MNXR31648_i: glutathione gamma-glutamylaminopeptidase | H2O + glutathione <-> L-cysteinylglycine + L-glutamate | intracellular | 2.3.2.2, 3.4.11.4, 3.4.19.13 | SYNGTS_1695 | -
MNXR54737_i: glutathione:L-amino-acid 5-glutamyltransferase | H(+) + an L-amino acid + glutathione <-> 5-L-glutamyl amino acid + L-cysteinylglycine | intracellular | 2.3.2.2 | SYNGTS_1695 or MetaCyc_GJOT_1718_MONOMER | -
MNXR54280_i: (5-L-Glutamyl)-L-amino-acid 5-glutamyltransferase (cyclizing) | H(+) + an L-amino acid + 5-oxo-L-prolinate <-> 5-L-glutamyl amino acid | intracellular | 2.3.2.4 | - | -
MNXR33124_i: 5-oxo-L-proline amidohydrolase (ATP-hydrolysing) | 2 H2O + ATP + 5-oxo-L-prolinate <-> H(+) + ADP + L-glutamate + phosphate | intracellular | 3.5.2.9 | SYNGTS_2766 or MetaCyc_GJOT_2812_MONOMER | -
MNXR51629_i: RX:glutathione R-transferase | hexyl group + R-S-Glutathione <-> glutathione + RX | intracellular | 2.5.1.18 | SYNGTS_1316 or SYNGTS_2310 or SYNGTS_3077 | -